Cardiolipin Biosynthesis CL(i-12:0/17:0/i-20:0/24:0) (SMP0302817)

Organism: Mus musculus
Category: Metabolite Pathway / Metabolic

Summary
Cardiolipin (CL) is an important component of the inner mitochondrial membrane where it constitutes about 20% of the total lipid composition. It is essential for the optimal function of numerous enzymes that are involved in mitochondrial energy metabolism (Wikipedia). Cardiolipin biosynthesis occurs mainly in the mitochondria, but there also exists an alternative synthesis route for CDP-diacylglycerol that takes place in the endoplasmic reticulum. This second route may supplement this pathway. All membrane-localized enzymes are coloured dark green in the image. First, dihydroxyacetone phosphate (or glycerone phosphate) from glycolysis is used by the cytosolic enzyme glycerol-3-phosphate dehydrogenase [NAD(+)] to synthesize sn-glycerol 3-phosphate. Second, the mitochondrial outer membrane enzyme glycerol-3-phosphate acyltransferase esterifies an acyl-group to the sn-1 position of sn-glycerol 3-phosphate to form 1-acyl-sn-glycerol 3-phosphate (lysophosphatidic acid or LPA). Third, the enzyme 1-acyl-sn-glycerol-3-phosphate acyltransferase converts LPA into phosphatidic acid (PA or 1,2-diacyl-sn-glycerol 3-phosphate) by esterifying an acyl-group to the sn-2 position of the glycerol backbone. PA is then transferred to the inner mitochondrial membrane to continue cardiolipin synthesis. Fourth, magnesium-dependent phosphatidate cytidylyltransferase catalyzes the conversion of PA into CDP-diacylglycerol. Fifth, CDP-diacylglycerol--glycerol-3-phosphate 3-phosphatidyltransferase synthesizes phosphatidylglycerophosphate (PGP). Sixth, phosphatidylglycerophosphatase and protein-tyrosine phosphatase dephosphorylates PGP to form phosphatidylglycerol (PG). Last, cardiolipin synthase catalyzes the synthesis of cardiolipin by transferring a phosphatidyl group from a second CDP-diacylglycerol to PG. It requires a divalent metal cation cofactor.

References
PMID 3027100, PMID 3755721, PMID 3015943, PMID 1721057, PMID 16682971, PMID 16141072